A KEGG organism pathway
Organism: Panicum virgatum (switchgrass) (Eukaryotes > Plants > Monocots > Grass family)
Projected from a reference pathway through KEGG orthologs, so not all of it need apply to this organism.

## Reaction sequence 1
(1) Pyruvate => (S)-2-Acetolactate. (S)-2-Acetolactate + CO2 <=> 2 Pyruvate (R00226, EC 2.2.1.6). Catalysed by acetolactate synthase I/II/III large subunit: 120655833, 120702465; acetolactate synthase I/III small subunit: 120643929, 120656389, 120685480, 120707985.
(2) (S)-2-Acetolactate <=> 3-Hydroxy-3-methyl-2-oxobutanoic acid (R05071, EC 1.1.1.86). Catalysed by ketol-acid reductoisomerase: 120664567, 120672868, 120697778, 120710014.
(3) 3-Hydroxy-3-methyl-2-oxobutanoic acid => (R)-2,3-Dihydroxy-3-methylbutanoate. (R)-2,3-Dihydroxy-3-methylbutanoate + NADP+ <=> 3-Hydroxy-3-methyl-2-oxobutanoic acid + NADPH + H+ (R04440, EC 1.1.1.86). Catalysed by ketol-acid reductoisomerase: 120664567, 120672868, 120697778, 120710014.
* Alternative to steps 2-3: (S)-2-Acetolactate => (R)-2,3-Dihydroxy-3-methylbutanoate. (R)-2,3-Dihydroxy-3-methylbutanoate + NADP+ <=> (S)-2-Acetolactate + NADPH + H+ (R04439, EC 1.1.1.86). Catalysed by ketol-acid reductoisomerase: 120664567, 120672868, 120697778, 120710014.
(4) (R)-2,3-Dihydroxy-3-methylbutanoate => 3-Methyl-2-oxobutanoic acid. (R)-2,3-Dihydroxy-3-methylbutanoate <=> 3-Methyl-2-oxobutanoic acid + H2O (R04441, EC 4.2.1.9). Catalysed by dihydroxy-acid dehydratase: 120679171, 120713100.
(5) 3-Methyl-2-oxobutanoic acid <=> L-Valine. L-Valine + 2-Oxoglutarate <=> 3-Methyl-2-oxobutanoic acid + L-Glutamate (R01214, EC 2.6.1.42). Catalysed by branched-chain amino acid aminotransferase: 120641412, 120646774, 120647627, 120651185, 120651771, 120680697, 120688481, 120689765, 120690563, 120693904.
(6) New starting compound: 2-Oxobutanoate => (S)-2-Aceto-2-hydroxybutanoate. Pyruvate + 2-Oxobutanoate <=> (S)-2-Aceto-2-hydroxybutanoate + CO2 (R08648, EC 2.2.1.6). Catalysed by acetolactate synthase I/II/III large subunit: 120655833, 120702465; acetolactate synthase I/III small subunit: 120643929, 120656389, 120685480, 120707985.
(7) (S)-2-Aceto-2-hydroxybutanoate <=> (R)-3-Hydroxy-3-methyl-2-oxopentanoate (R05069, EC 1.1.1.86). Catalysed by ketol-acid reductoisomerase: 120664567, 120672868, 120697778, 120710014.
(8) (R)-3-Hydroxy-3-methyl-2-oxopentanoate => (R)-2,3-Dihydroxy-3-methylpentanoate. (R)-2,3-Dihydroxy-3-methylpentanoate + NADP+ <=> (R)-3-Hydroxy-3-methyl-2-oxopentanoate + NADPH + H+ (R05068, EC 1.1.1.86). Catalysed by ketol-acid reductoisomerase: 120664567, 120672868, 120697778, 120710014.
(9) (R)-2,3-Dihydroxy-3-methylpentanoate => (S)-3-Methyl-2-oxopentanoic acid. (R)-2,3-Dihydroxy-3-methylpentanoate <=> (S)-3-Methyl-2-oxopentanoic acid + H2O (R05070, EC 4.2.1.9). Catalysed by dihydroxy-acid dehydratase: 120679171, 120713100.
(10) (S)-3-Methyl-2-oxopentanoic acid <=> L-Isoleucine. L-Isoleucine + 2-Oxoglutarate <=> (S)-3-Methyl-2-oxopentanoic acid + L-Glutamate (R02199, EC 2.6.1.42). Catalysed by branched-chain amino acid aminotransferase: 120641412, 120646774, 120647627, 120651185, 120651771, 120680697, 120688481, 120689765, 120690563, 120693904.

## Reaction sequence 2
(1) L-Aspartate => 4-Phospho-L-aspartate. ATP + L-Aspartate <=> ADP + 4-Phospho-L-aspartate (R00480, EC 2.7.2.4). Catalysed by aspartate kinase: 120649092, 120658089, 120668983, 120674270, 120687379, 120709146; bifunctional aspartokinase / homoserine dehydrogenase 1: 120660258, 120706697.
(2) 4-Phospho-L-aspartate => L-Aspartate 4-semialdehyde. L-Aspartate 4-semialdehyde + Orthophosphate + NADP+ <=> 4-Phospho-L-aspartate + NADPH + H+ (R02291, EC 1.2.1.11). Catalysed by aspartate-semialdehyde dehydrogenase: 120649685, 120690025.
(3) L-Aspartate 4-semialdehyde => (2S,4S)-4-Hydroxy-2,3,4,5-tetrahydrodipicolinate. L-Aspartate 4-semialdehyde + Pyruvate <=> (2S,4S)-4-Hydroxy-2,3,4,5-tetrahydrodipicolinate + H2O (R10147, EC 4.3.3.7). Catalysed by 4-hydroxy-tetrahydrodipicolinate synthase: 120641517, 120669939, 120671486, 120683258, 120703490, 120704946.
(4) (2S,4S)-4-Hydroxy-2,3,4,5-tetrahydrodipicolinate => 2,3,4,5-Tetrahydrodipicolinate. 2,3,4,5-Tetrahydrodipicolinate + NAD+ + H2O <=> (2S,4S)-4-Hydroxy-2,3,4,5-tetrahydrodipicolinate + NADH + H+ (R04198, EC 1.17.1.8). Catalysed by 4-hydroxy-tetrahydrodipicolinate reductase: 120646676, 120655672, 120691746, 120699524. Alternatively: 2,3,4,5-Tetrahydrodipicolinate + NADP+ + H2O <=> (2S,4S)-4-Hydroxy-2,3,4,5-tetrahydrodipicolinate + NADPH + H+ (R04199, EC 1.17.1.8). Catalysed by 4-hydroxy-tetrahydrodipicolinate reductase: 120646676, 120655672, 120691746, 120699524.
(5) 2,3,4,5-Tetrahydrodipicolinate => LL-2,6-Diaminoheptanedioate. LL-2,6-Diaminoheptanedioate + 2-Oxoglutarate <=> 2,3,4,5-Tetrahydrodipicolinate + L-Glutamate + H2O (R07613, EC 2.6.1.83). Catalysed by LL-diaminopimelate aminotransferase: 120646999, 120661840, 120688301, 120691169, 120694493.
(6) LL-2,6-Diaminoheptanedioate <=> meso-2,6-Diaminoheptanedioate (R02735, EC 5.1.1.7). Catalysed by diaminopimelate epimerase: 120699830.
(7) meso-2,6-Diaminoheptanedioate => L-Lysine. meso-2,6-Diaminoheptanedioate <=> L-Lysine + CO2 (R00451, EC 4.1.1.20). Catalysed by diaminopimelate decarboxylase: 120666810, 120699999.

## Reaction sequence 3
(1) 5-Phospho-alpha-D-ribose 1-diphosphate => 1-(5-Phospho-D-ribosyl)-ATP. 1-(5-Phospho-D-ribosyl)-ATP + Diphosphate <=> ATP + 5-Phospho-alpha-D-ribose 1-diphosphate (R01071, EC 2.4.2.17). Catalysed by ATP phosphoribosyltransferase: 120647405, 120661050, 120682830, 120691379.
(2) 1-(5-Phospho-D-ribosyl)-ATP => Phosphoribosyl-AMP. 1-(5-Phospho-D-ribosyl)-ATP + H2O <=> Phosphoribosyl-AMP + Diphosphate (R04035, EC 3.6.1.31). Catalysed by phosphoribosyl-AMP cyclohydrolase / phosphoribosyl-ATP pyrophosphohydrolase: 120673506, 120706544.
(3) Phosphoribosyl-AMP => 5-(5-Phospho-D-ribosylaminoformimino)-1-(5-phosphoribosyl)-imidazole-4-carboxamide. Phosphoribosyl-AMP + H2O <=> 5-(5-Phospho-D-ribosylaminoformimino)-1-(5-phosphoribosyl)-imidazole-4-carboxamide (R04037, EC 3.5.4.19). Catalysed by phosphoribosyl-AMP cyclohydrolase / phosphoribosyl-ATP pyrophosphohydrolase: 120673506, 120706544.
(4) 5-(5-Phospho-D-ribosylaminoformimino)-1-(5-phosphoribosyl)-imidazole-4-carboxamide <=> N-(5'-Phospho-D-1'-ribulosylformimino)-5-amino-1-(5''-phospho-D-ribosyl)-4-imidazolecarboxamide (R04640, EC 5.3.1.16). Catalysed by phosphoribosylformimino-5-aminoimidazole carboxamide ribotide isomerase: 120665553, 120698779.
(5) N-(5'-Phospho-D-1'-ribulosylformimino)-5-amino-1-(5''-phospho-D-ribosyl)-4-imidazolecarboxamide => D-erythro-1-(Imidazol-4-yl)glycerol 3-phosphate. N-(5'-Phospho-D-1'-ribulosylformimino)-5-amino-1-(5''-phospho-D-ribosyl)-4-imidazolecarboxamide + L-Glutamine <=> D-erythro-1-(Imidazol-4-yl)glycerol 3-phosphate + 1-(5'-Phosphoribosyl)-5-amino-4-imidazolecarboxamide + L-Glutamate (R04558, EC 4.3.2.10). Catalysed by imidazole glycerol-phosphate synthase: 120652967, 120689684.
(6) D-erythro-1-(Imidazol-4-yl)glycerol 3-phosphate => 3-(Imidazol-4-yl)-2-oxopropyl phosphate. D-erythro-1-(Imidazol-4-yl)glycerol 3-phosphate <=> 3-(Imidazol-4-yl)-2-oxopropyl phosphate + H2O (R03457, EC 4.2.1.19). Catalysed by imidazoleglycerol-phosphate dehydratase: 120641794, 120670888, 120682927.
(7) 3-(Imidazol-4-yl)-2-oxopropyl phosphate => L-Histidinol phosphate. L-Histidinol phosphate + 2-Oxoglutarate <=> 3-(Imidazol-4-yl)-2-oxopropyl phosphate + L-Glutamate (R03243, EC 2.6.1.9). Catalysed by histidinol-phosphate aminotransferase: 120649817, 120656981.
(8) L-Histidinol phosphate => L-Histidinol. L-Histidinol phosphate + H2O <=> L-Histidinol + Orthophosphate (R03013, EC 3.1.3.15). Catalysed by inositol-phosphate phosphatase / L-galactose 1-phosphate phosphatase / histidinol-phosphatase: 120706421.
(9) L-Histidinol => L-Histidinal. L-Histidinol + NAD+ <=> L-Histidinal + NADH + H+ (R03012, EC 1.1.1.23). Catalysed by histidinol dehydrogenase: 120649545, 120690736.
(10) L-Histidinal => L-Histidine. L-Histidinal + H2O + NAD+ <=> L-Histidine + NADH + H+ (R01163, EC 1.1.1.23). Catalysed by histidinol dehydrogenase: 120649545, 120690736.

## Reaction sequence 4
(1) Phosphoenolpyruvate + D-Erythrose 4-phosphate => 2-Dehydro-3-deoxy-D-arabino-heptonate 7-phosphate. Phosphoenolpyruvate + D-Erythrose 4-phosphate + H2O <=> 2-Dehydro-3-deoxy-D-arabino-heptonate 7-phosphate + Orthophosphate (R01826, EC 2.5.1.54). Catalysed by 3-deoxy-7-phosphoheptulonate synthase: 120652159, 120661879, 120678901, 120689101, 120694528, 120712695.
(2) 2-Dehydro-3-deoxy-D-arabino-heptonate 7-phosphate => 3-Dehydroquinate. 2-Dehydro-3-deoxy-D-arabino-heptonate 7-phosphate <=> 3-Dehydroquinate + Orthophosphate (R03083, EC 4.2.3.4). Catalysed by 3-dehydroquinate synthase: 120658185, 120685619.
(3) 3-Dehydroquinate => 3-Dehydroshikimate. 3-Dehydroquinate <=> 3-Dehydroshikimate + H2O (R03084, EC 4.2.1.10). Catalysed by 3-dehydroquinate dehydratase / shikimate dehydrogenase: 120666371, 120672505, 120699658, 120699661, 120706956.
(4) 3-Dehydroshikimate => Shikimate. Shikimate + NADP+ <=> 3-Dehydroshikimate + NADPH + H+ (R02413, EC 1.1.1.25). Catalysed by 3-dehydroquinate dehydratase / shikimate dehydrogenase: 120666371, 120672505, 120699658, 120699661, 120706956.
(5) Shikimate => Shikimate 3-phosphate. ATP + Shikimate <=> ADP + Shikimate 3-phosphate (R02412, EC 2.7.1.71). Catalysed by shikimate kinase: 120641861, 120641931, 120657256, 120670131, 120681529, 120682906, 120682915, 120682916, 120694216, 120701880, 120703100, 120703104, 120705056, 120705057.
(6) Shikimate 3-phosphate => 5-O-(1-Carboxyvinyl)-3-phosphoshikimate. Phosphoenolpyruvate + Shikimate 3-phosphate <=> Orthophosphate + 5-O-(1-Carboxyvinyl)-3-phosphoshikimate (R03460, EC 2.5.1.19). Catalysed by 3-phosphoshikimate 1-carboxyvinyltransferase: 120669609, 120702503.
(7) 5-O-(1-Carboxyvinyl)-3-phosphoshikimate => Chorismate. 5-O-(1-Carboxyvinyl)-3-phosphoshikimate <=> Chorismate + Orthophosphate (R01714, EC 4.2.3.5). Catalysed by chorismate synthase: 120652976, 120689322, 120690931.

## Reaction sequence 5
(1) Chorismate => Anthranilate. Chorismate + Ammonia <=> Anthranilate + Pyruvate + H2O (R00985, EC 4.1.3.27). Catalysed by anthranilate synthase component I: 120649229, 120652921, 120690831, 120691694; anthranilate synthase component II: 120642337, 120649961, 120680817. Alternatively: Chorismate + L-Glutamine <=> Anthranilate + Pyruvate + L-Glutamate (R00986, EC 4.1.3.27). Catalysed by anthranilate synthase component I: 120649229, 120652921, 120690831, 120691694; anthranilate synthase component II: 120642337, 120649961, 120680817.
(2) Anthranilate => N-(5-Phospho-D-ribosyl)anthranilate. N-(5-Phospho-D-ribosyl)anthranilate + Diphosphate <=> Anthranilate + 5-Phospho-alpha-D-ribose 1-diphosphate (R01073, EC 2.4.2.18). Catalysed by anthranilate phosphoribosyltransferase: 120647474, 120690272.
(3) N-(5-Phospho-D-ribosyl)anthranilate <=> 1-(2-Carboxyphenylamino)-1-deoxy-D-ribulose 5-phosphate (R03509, EC 5.3.1.24). Catalysed by phosphoribosylanthranilate isomerase: 120655331, 120669998, 120697219, 120703521.
(4) 1-(2-Carboxyphenylamino)-1-deoxy-D-ribulose 5-phosphate => Indoleglycerol phosphate. 1-(2-Carboxyphenylamino)-1-deoxy-D-ribulose 5-phosphate <=> Indoleglycerol phosphate + CO2 + H2O (R03508, EC 4.1.1.48). Catalysed by indole-3-glycerol phosphate synthase: 120641194, 120658094, 120660125, 120669020, 120670205, 120684064, 120702486.
(5) Indoleglycerol phosphate => L-Tryptophan. L-Serine + Indoleglycerol phosphate <=> L-Tryptophan + D-Glyceraldehyde 3-phosphate + H2O (R02722, EC 4.2.1.20). Catalysed by tryptophan synthase alpha chain: 120649459, 120659523, 120664060, 120687615, 120688590, 120688592, 120694217, 120701887; tryptophan synthase beta chain: 120677652, 120711334; tryptophan synthase beta chain: 120671198, 120703976.

## Reaction sequence 6
(1) L-Glutamate => N-Acetyl-L-glutamate. Acetyl-CoA + L-Glutamate <=> CoA + N-Acetyl-L-glutamate (R00259, EC 2.3.1.1). Catalysed by glutamate N-acetyltransferase / amino-acid N-acetyltransferase: 120652801, 120691296; amino-acid N-acetyltransferase: 120661812, 120690995, 120693079.
(2) N-Acetyl-L-glutamate => N-Acetyl-L-glutamate 5-phosphate. ATP + N-Acetyl-L-glutamate <=> ADP + N-Acetyl-L-glutamate 5-phosphate (R02649, EC 2.7.2.8). Catalysed by acetylglutamate kinase: 120642694, 120656692, 120669333, 120683440, 120711562.
(3) N-Acetyl-L-glutamate 5-phosphate => N-Acetyl-L-glutamate 5-semialdehyde. N-Acetyl-L-glutamate 5-semialdehyde + Orthophosphate + NADP+ <=> N-Acetyl-L-glutamate 5-phosphate + NADPH + H+ (R03443, EC 1.2.1.38). Catalysed by N-acetyl-gamma-glutamyl-phosphate reductase: 120650357, 120690600.
(4) N-Acetyl-L-glutamate 5-semialdehyde => N-Acetylornithine. N-Acetylornithine + 2-Oxoglutarate <=> N-Acetyl-L-glutamate 5-semialdehyde + L-Glutamate (R02283, EC 2.6.1.11). Catalysed by acetylornithine aminotransferase: 120664148, 120697345.
(5) N-Acetylornithine => L-Ornithine. N-Acetylornithine + H2O <=> Acetate + L-Ornithine (R00669, EC 3.5.1.14, 3.5.1.16). Catalysed by acetylornithine deacetylase: 120656863, 120713227, 120713773; aminoacylase: 120669764, 120678342, 120704629, 120712824. Alternatively: N-Acetylornithine + L-Glutamate <=> L-Ornithine + N-Acetyl-L-glutamate (R02282, EC 2.3.1.35). Catalysed by glutamate N-acetyltransferase / amino-acid N-acetyltransferase: 120652801, 120691296.

## Reaction sequence 7
(1) Glycerone phosphate <=> D-Glyceraldehyde 3-phosphate. D-Glyceraldehyde 3-phosphate <=> Glycerone phosphate (R01015, EC 5.3.1.1). Catalysed by triosephosphate isomerase (TIM): 120658160, 120673407, 120675054, 120685437, 120705986.
(2) D-Glyceraldehyde 3-phosphate <=> 3-Phospho-D-glyceroyl phosphate. D-Glyceraldehyde 3-phosphate + Orthophosphate + NAD+ <=> 3-Phospho-D-glyceroyl phosphate + NADH + H+ (R01061, EC 1.2.1.12). Catalysed by glyceraldehyde 3-phosphate dehydrogenase (phosphorylating): 120654778, 120664810, 120665876, 120676902, 120677587, 120698009, 120710743, 120711278.
(3) 3-Phospho-D-glyceroyl phosphate <=> 3-Phospho-D-glycerate. ATP + 3-Phospho-D-glycerate <=> ADP + 3-Phospho-D-glyceroyl phosphate (R01512, EC 2.7.2.3). Catalysed by phosphoglycerate kinase: 120650932, 120654766, 120664222, 120665049, 120671580, 120693532, 120698254.
(4) 3-Phospho-D-glycerate <=> 2-Phospho-D-glycerate. 2-Phospho-D-glycerate <=> 3-Phospho-D-glycerate (R01518, EC 5.4.2.11, 5.4.2.12). Catalysed by 2,3-bisphosphoglycerate-dependent phosphoglycerate mutase: 120641983, 120657274, 120703133; 2,3-bisphosphoglycerate-independent phosphoglycerate mutase: 120652486, 120672713, 120706872, 120708471; 2,3-bisphosphoglycerate-dependent phosphoglycerate mutase: 120643501, 120646485, 120646486, 120663499, 120663502, 120670231, 120679558, 120684442, 120684462, 120684748, 120684749, 120684750, 120684751, 120685722, 120696646, 120696648, 120700323, 120712640.
(5) 2-Phospho-D-glycerate <=> Phosphoenolpyruvate. 2-Phospho-D-glycerate <=> Phosphoenolpyruvate + H2O (R00658, EC 4.2.1.11). Catalysed by enolase 1/2/3: 120652901, 120660531, 120665998, 120669627, 120669837, 120678259, 120693134, 120699236, 120702522, 120702524.
(6) Phosphoenolpyruvate => Pyruvate. ATP + Pyruvate <=> ADP + Phosphoenolpyruvate (R00200, EC 2.7.1.40). Catalysed by pyruvate kinase: 120642117, 120644130, 120649464, 120651597, 120652514, 120659513, 120659514, 120663561, 120663911, 120673503, 120673658, 120680689, 120685294, 120688109, 120689853, 120690156, 120692491, 120696701, 120706547, 120710059.

## Reaction sequence 8
(1) L-Aspartate => 4-Phospho-L-aspartate. Reaction R00480 (120649092, 120658089, 120668983, 120674270, 120687379, 120709146, 120660258, 120706697), as in step 1 of reaction sequence 2.
(2) 4-Phospho-L-aspartate => L-Aspartate 4-semialdehyde. Reaction R02291 (120649685, 120690025), as in step 2 of reaction sequence 2.
(3) L-Aspartate 4-semialdehyde => L-Homoserine. L-Homoserine + NAD+ <=> L-Aspartate 4-semialdehyde + NADH + H+ (R01773, EC 1.1.1.3). Catalysed by homoserine dehydrogenase: 120646032, 120663458, 120678317, 120685737; bifunctional aspartokinase / homoserine dehydrogenase 1: 120660258, 120706697. Alternatively: L-Homoserine + NADP+ <=> L-Aspartate 4-semialdehyde + NADPH + H+ (R01775, EC 1.1.1.3). Catalysed by homoserine dehydrogenase: 120646032, 120663458, 120678317, 120685737; bifunctional aspartokinase / homoserine dehydrogenase 1: 120660258, 120706697.
(4) L-Homoserine => O-Phospho-L-homoserine. ATP + L-Homoserine <=> ADP + O-Phospho-L-homoserine (R01771, EC 2.7.1.39). Catalysed by homoserine kinase: 120646877, 120675098, 120689781.
(5) O-Phospho-L-homoserine => L-Threonine. O-Phospho-L-homoserine + H2O <=> L-Threonine + Orthophosphate (R01466, EC 4.2.3.1). Catalysed by threonine synthase: 120664741, 120675325, 120697940, 120707699.

## Reaction sequence 9
(1) D-Fructose 6-phosphate + D-Glyceraldehyde 3-phosphate <=> D-Erythrose 4-phosphate + D-Xylulose 5-phosphate (R01067, EC 2.2.1.1). Catalysed by transketolase: 120640459, 120671132, 120681843, 120702502.
(2) D-Erythrose 4-phosphate + D-Fructose 6-phosphate <=> Sedoheptulose 7-phosphate + D-Glyceraldehyde 3-phosphate. Sedoheptulose 7-phosphate + D-Glyceraldehyde 3-phosphate <=> D-Erythrose 4-phosphate + D-Fructose 6-phosphate (R08575, EC 2.2.1.2). Catalysed by transaldolase: 120671933, 120679021, 120709131, 120711426.
(3) Sedoheptulose 7-phosphate + D-Glyceraldehyde 3-phosphate <=> D-Ribose 5-phosphate + D-Xylulose 5-phosphate (R01641, EC 2.2.1.1). Catalysed by transketolase: 120640459, 120671132, 120681843, 120702502.
(4) D-Xylulose 5-phosphate <=> D-Ribulose 5-phosphate. D-Ribulose 5-phosphate <=> D-Xylulose 5-phosphate (R01529, EC 5.1.3.1). Catalysed by ribulose-phosphate 3-epimerase: 120647172, 120661171, 120693364, 120695792.
(5) D-Ribulose 5-phosphate <=> D-Ribose 5-phosphate. D-Ribose 5-phosphate <=> D-Ribulose 5-phosphate (R01056, EC 5.3.1.6). Catalysed by ribose 5-phosphate isomerase A: 120640496, 120649559, 120659474, 120663545, 120665274, 120683304, 120689880, 120698480.

## Reaction sequence 10
(1) Oxaloacetate + Acetyl-CoA => Citrate. Citrate + CoA <=> Acetyl-CoA + H2O + Oxaloacetate (R00351, EC 2.3.3.1). Catalysed by citrate synthase: 120648806, 120654958, 120655191, 120695112.
(2) Citrate => Isocitrate. Citrate <=> cis-Aconitate + H2O (R01325, EC 4.2.1.3). Catalysed by aconitate hydratase: 120647383, 120677805, 120689512, 120711644. Then: Isocitrate <=> cis-Aconitate + H2O (R01900, EC 4.2.1.3). Catalysed by aconitate hydratase: 120647383, 120677805, 120689512, 120711644. Alternatively: Citrate <=> Isocitrate (R01324, EC 4.2.1.3). Catalysed by aconitate hydratase: 120647383, 120677805, 120689512, 120711644.
(3) Isocitrate => 2-Oxoglutarate. Isocitrate + NADP+ <=> Oxalosuccinate + NADPH + H+ (R01899, EC 1.1.1.42). Catalysed by isocitrate dehydrogenase: 120642438, 120664571, 120672888, 120681318, 120681850, 120697781, 120710029. Then: Oxalosuccinate <=> 2-Oxoglutarate + CO2 (R00268, EC 1.1.1.42). Catalysed by isocitrate dehydrogenase: 120642438, 120664571, 120672888, 120681318, 120681850, 120697781, 120710029. Alternatively: Isocitrate + NADP+ <=> 2-Oxoglutarate + CO2 + NADPH + H+ (R00267, EC 1.1.1.42). Catalysed by isocitrate dehydrogenase: 120642438, 120664571, 120672888, 120681318, 120681850, 120697781, 120710029. Alternatively: Isocitrate + NAD+ <=> 2-Oxoglutarate + CO2 + NADH + H+ (R00709, EC 1.1.1.41). Catalysed by isocitrate dehydrogenase (NAD+): 120641257, 120656302, 120673495, 120682094, 120706530, 120707240.

## Reaction sequence 11
(1) Chorismate <=> Prephenate (R01715, EC 5.4.99.5). Catalysed by chorismate mutase: 120654848, 120673343, 120679941, 120708151.
(2) Prephenate => L-Arogenate. Oxaloacetate + L-Arogenate <=> L-Aspartate + Prephenate (R01731, EC 2.6.1.78). Catalysed by bifunctional aspartate aminotransferase and glutamate/aspartate-prephenate aminotransferase: 120665372, 120698586. Alternatively: L-Arogenate + 2-Oxoglutarate <=> Prephenate + L-Glutamate (R07276, EC 2.6.1.79). Catalysed by bifunctional aspartate aminotransferase and glutamate/aspartate-prephenate aminotransferase: 120665372, 120698586.
(3) L-Arogenate => L-Phenylalanine. L-Arogenate <=> L-Phenylalanine + H2O + CO2 (R00691, EC 4.2.1.51, 4.2.1.91). Catalysed by arogenate/prephenate dehydratase: 120640883, 120651902, 120652747, 120659990, 120661484, 120662267, 120663593, 120671086, 120683024, 120687205, 120691076, 120695503.

## Reaction sequence 12
(1) 3-Phospho-D-glycerate <=> 3-Phosphonooxypyruvate. 3-Phospho-D-glycerate + NAD+ <=> 3-Phosphonooxypyruvate + NADH + H+ (R01513, EC 1.1.1.95). Catalysed by D-3-phosphoglycerate dehydrogenase / 2-oxoglutarate reductase: 120642002, 120671442, 120677752, 120680549, 120704921, 120712510.
(2) 3-Phosphonooxypyruvate <=> O-Phospho-L-serine. O-Phospho-L-serine + 2-Oxoglutarate <=> 3-Phosphonooxypyruvate + L-Glutamate (R04173, EC 2.6.1.52). Catalysed by phosphoserine aminotransferase: 120647251, 120691352.
(3) O-Phospho-L-serine => L-Serine. O-Phospho-L-serine + H2O <=> L-Serine + Orthophosphate (R00582, EC 3.1.3.3). Catalysed by phosphoserine phosphatase: 120645095, 120667921, 120686044.

## Reaction sequence 13
(1) L-Glutamate => L-Glutamyl 5-phosphate. ATP + L-Glutamate <=> ADP + L-Glutamyl 5-phosphate (R00239, EC 2.7.2.11). Catalysed by delta-1-pyrroline-5-carboxylate synthetase: 120665284, 120673121, 120698485, 120708657.
(2) L-Glutamyl 5-phosphate => L-Glutamate 5-semialdehyde. L-Glutamate 5-semialdehyde + Orthophosphate + NADP+ <=> L-Glutamyl 5-phosphate + NADPH + H+ (R03313, EC 1.2.1.41). Catalysed by delta-1-pyrroline-5-carboxylate synthetase: 120665284, 120673121, 120698485, 120708657.
(3) L-Glutamate 5-semialdehyde => (S)-1-Pyrroline-5-carboxylate. L-Glutamate 5-semialdehyde <=> (S)-1-Pyrroline-5-carboxylate + H2O (R03314). Non-enzymatic.
(4) (S)-1-Pyrroline-5-carboxylate => L-Proline. L-Proline + NADP+ <=> (S)-1-Pyrroline-5-carboxylate + NADPH + H+ (R01251, EC 1.5.1.2). Catalysed by pyrroline-5-carboxylate reductase: 120672299, 120672325, 120709232.

## Reaction sequence 14
(1) Carbamoyl phosphate + L-Ornithine => L-Citrulline. Carbamoyl phosphate + L-Ornithine <=> Orthophosphate + L-Citrulline (R01398, EC 2.1.3.3). Catalysed by ornithine carbamoyltransferase: 120649495, 120656948.
(2) L-Citrulline + L-Aspartate => N-(L-Arginino)succinate. ATP + L-Citrulline + L-Aspartate <=> AMP + Diphosphate + N-(L-Arginino)succinate (R01954, EC 6.3.4.5). Catalysed by argininosuccinate synthase: 120663808, 120697002.
(3) N-(L-Arginino)succinate => L-Arginine + Fumarate. N-(L-Arginino)succinate <=> Fumarate + L-Arginine (R01086, EC 4.3.2.1). Catalysed by argininosuccinate lyase: 120652632, 120692008.

## Reaction sequence 15
(1) L-Serine => O-Acetyl-L-serine. L-Serine + Acetyl-CoA <=> O-Acetyl-L-serine + CoA (R00586, EC 2.3.1.30). Catalysed by serine O-acetyltransferase: 120646991, 120647406, 120664825, 120673878, 120691052, 120692762, 120698022, 120707863.
(2) O-Acetyl-L-serine + Hydrogen sulfide => L-Cysteine. O-Acetyl-L-serine + Hydrogen sulfide <=> L-Cysteine + Acetate (R00897, EC 2.5.1.47). Catalysed by cysteine synthase: 120640969, 120651289, 120655127, 120667018, 120670727, 120670728, 120676501, 120682644, 120691253, 120702619, 120702630, 120706325, 120709409; L-3-cyanoalanine synthase/ cysteine synthase: 120639762, 120682197.

## Reaction sequence 16 (genes listed for only part of it)
(1) L-Aspartate => 4-Phospho-L-aspartate. Reaction R00480 (120649092, 120658089, 120668983, 120674270, 120687379, 120709146, 120660258, 120706697), as in step 1 of reaction sequence 2.
(2) 4-Phospho-L-aspartate => L-Aspartate 4-semialdehyde. Reaction R02291 (120649685, 120690025), as in step 2 of reaction sequence 2.
(3) L-Aspartate 4-semialdehyde => L-Homoserine. Reaction R01773 (120646032, 120663458, 120678317, 120685737, 120660258, 120706697), as in step 3 of reaction sequence 8. Alternatively: Reaction R01775 (120646032, 120663458, 120678317, 120685737, 120660258, 120706697), as in step 3 of reaction sequence 8.
(4) L-Homoserine => O-Succinyl-L-homoserine. Reaction R01777. No gene is listed for this step.
(5) O-Succinyl-L-homoserine => L-Cystathionine. O-Succinyl-L-homoserine + L-Cysteine <=> L-Cystathionine + Succinate (R03260, EC 2.5.1.48). Catalysed by cystathionine gamma-synthase: 120648660, 120652218, 120688069, 120688976, 120691777.
(6) From the product of step 3: L-Homoserine => O-Phospho-L-homoserine. Reaction R01771 (120646877, 120675098, 120689781), as in step 4 of reaction sequence 8.
(7) O-Phospho-L-homoserine => L-Cystathionine. Reaction R13363. No gene is listed for this step.
(8) L-Cystathionine => L-Homocysteine. L-Cystathionine + H2O <=> L-Homocysteine + Ammonia + Pyruvate (R01286, EC 4.4.1.13). Catalysed by cysteine-S-conjugate beta-lyase: 120670605, 120702783.
(9) L-Homocysteine => L-Methionine. 5-Methyltetrahydropteroyltri-L-glutamate + L-Homocysteine <=> Tetrahydropteroyltri-L-glutamate + L-Methionine (R04405, EC 2.1.1.14). Catalysed by 5-methyltetrahydropteroyltriglutamate--homocysteine methyltransferase: 120642072, 120650200, 120667005, 120692475, 120700185.

## Reaction sequence 17
(1) Chorismate => Prephenate. Reaction R01715 (120654848, 120673343, 120679941, 120708151), as in step 1 of reaction sequence 11.
(2) Prephenate => Phenylpyruvate. Prephenate <=> Phenylpyruvate + H2O + CO2 (R01373, EC 4.2.1.51, 4.2.1.91). Catalysed by arogenate/prephenate dehydratase: 120640883, 120651902, 120652747, 120659990, 120661484, 120662267, 120663593, 120671086, 120683024, 120687205, 120691076, 120695503.
(3) Phenylpyruvate => L-Phenylalanine. L-Phenylalanine + 2-Oxoglutarate <=> Phenylpyruvate + L-Glutamate (R00694, EC 2.6.1.1, 2.6.1.9). Catalysed by aspartate aminotransferase, chloroplastic: 120645105, 120657491; histidinol-phosphate aminotransferase: 120649817, 120656981; aspartate aminotransferase, cytoplasmic: 120672328, 120708120; aspartate aminotransferase, mitochondrial: 120655211, 120695260; bifunctional aspartate aminotransferase and glutamate/aspartate-prephenate aminotransferase: 120665372, 120698586.

## Reaction sequence 18 (genes listed for only part of it)
(1) Pyruvate => (R)-2-Methylmalate. Reaction R07399. No gene is listed for this step.
(2) (R)-2-Methylmalate => 2-Methylmaleate. (R)-2-Methylmalate <=> 2-Methylmaleate + H2O (R03896, EC 4.2.1.35). Catalysed by 3-isopropylmalate/(R)-2-methylmalate dehydratase large subunit: 120654514, 120707684; 3-isopropylmalate/(R)-2-methylmalate dehydratase small subunit: 120656676, 120711447.
(3) 2-Methylmaleate => D-erythro-3-Methylmalate. 2-Methylmaleate + H2O <=> D-erythro-3-Methylmalate (R03898, EC 4.2.1.35). Catalysed by 3-isopropylmalate/(R)-2-methylmalate dehydratase large subunit: 120654514, 120707684; 3-isopropylmalate/(R)-2-methylmalate dehydratase small subunit: 120656676, 120711447.
(4) D-erythro-3-Methylmalate => 2-Oxobutanoate. 2-Oxobutanoate + CO2 + NADH + H+ <=> D-erythro-3-Methylmalate + NAD+ (R00994, EC 1.1.1.85). Catalysed by 3-isopropylmalate dehydrogenase: 120642182, 120682176.

## Further reactions
* N-Acetyl-L-citrulline => L-Citrulline. N-Acetyl-L-citrulline + H2O <=> Acetate + L-Citrulline (R09107, EC 3.5.1.16). Catalysed by acetylornithine deacetylase: 120656863, 120713227, 120713773.
* L-Threonine => 2-Oxobutanoate. L-Threonine <=> 2-Oxobutanoate + Ammonia (R00996, EC 4.3.1.19). Catalysed by threonine dehydratase: 120649995, 120690809.
* L-Methionine => S-Adenosyl-L-methionine. Orthophosphate + Diphosphate + S-Adenosyl-L-methionine <=> ATP + L-Methionine + H2O (R00177, EC 2.5.1.6). Catalysed by S-adenosylmethionine synthetase: 120649628, 120664180, 120675993, 120676141, 120689955, 120697373, 120706640, 120706784.
* L-Arginine => L-Ornithine + Urea. L-Arginine + H2O <=> L-Ornithine + Urea (R00551, EC 3.5.3.1). Catalysed by arginase: 120650759, 120682048.
* D-Fructose 6-phosphate <=> D-Fructose 1,6-bisphosphate. ATP + D-Fructose 6-phosphate <=> ADP + D-Fructose 1,6-bisphosphate (R00756, EC 2.7.1.11). Catalysed by 6-phosphofructokinase 1: 120639492, 120641203, 120651108, 120660656, 120664342, 120664868, 120669871, 120673810, 120675562, 120683436, 120690830, 120695637, 120697647, 120698069, 120702644, 120705727, 120707976, 120712465.
* D-Fructose 1,6-bisphosphate <=> D-Glyceraldehyde 3-phosphate. D-Fructose 1,6-bisphosphate <=> Glycerone phosphate + D-Glyceraldehyde 3-phosphate (R01068, EC 4.1.2.13). Catalysed by fructose-bisphosphate aldolase, class I: 120643748, 120655726, 120663701, 120669706, 120671942, 120673871, 120684405, 120696827, 120701718, 120703885, 120706186, 120708978.
* 3-(4-Hydroxyphenyl)pyruvate => L-Tyrosine. L-Tyrosine + 2-Oxoglutarate <=> 3-(4-Hydroxyphenyl)pyruvate + L-Glutamate (R00734, EC 2.6.1.1, 2.6.1.9). Catalysed by aspartate aminotransferase, chloroplastic: 120645105, 120657491; histidinol-phosphate aminotransferase: 120649817, 120656981; aspartate aminotransferase, cytoplasmic: 120672328, 120708120; aspartate aminotransferase, mitochondrial: 120655211, 120695260; bifunctional aspartate aminotransferase and glutamate/aspartate-prephenate aminotransferase: 120665372, 120698586.
* L-Arogenate => L-Tyrosine. L-Arogenate + NADP+ <=> L-Tyrosine + CO2 + NADPH + H+ (R00733, EC 1.3.1.78). Catalysed by arogenate dehydrogenase (NADP+), plant: 120668758, 120668760, 120670683, 120703645, 120704437, 120704440.
* D-Ribose 5-phosphate => 5-Phospho-alpha-D-ribose 1-diphosphate. ATP + D-Ribose 5-phosphate <=> AMP + 5-Phospho-alpha-D-ribose 1-diphosphate (R01049, EC 2.7.6.1). Catalysed by ribose-phosphate pyrophosphokinase: 120654531, 120671127, 120703933, 120709035.
* 3-Methyl-2-oxobutanoic acid => alpha-Isopropylmalate. alpha-Isopropylmalate + CoA <=> Acetyl-CoA + 3-Methyl-2-oxobutanoic acid + H2O (R01213, EC 2.3.3.13). Catalysed by 2-isopropylmalate synthase: 120663532, 120685300, 120696671.
* alpha-Isopropylmalate => (2R,3S)-3-Isopropylmalate. (2R,3S)-3-Isopropylmalate <=> alpha-Isopropylmalate (R10170, EC 4.2.1.33). Catalysed by 3-isopropylmalate/(R)-2-methylmalate dehydratase large subunit: 120654514, 120707684; 3-isopropylmalate/(R)-2-methylmalate dehydratase small subunit: 120656676, 120711447.
* (2R,3S)-3-Isopropylmalate => 4-Methyl-2-oxopentanoate. (2R,3S)-3-Isopropylmalate + NAD+ <=> 4-Methyl-2-oxopentanoate + CO2 + NADH + H+ (R10052, EC 1.1.1.85). Catalysed by 3-isopropylmalate dehydrogenase: 120642182, 120682176.
* L-Aspartate <=> Oxaloacetate. L-Aspartate + 2-Oxoglutarate <=> Oxaloacetate + L-Glutamate (R00355, EC 2.6.1.1). Catalysed by aspartate aminotransferase, chloroplastic: 120645105, 120657491; aspartate aminotransferase, cytoplasmic: 120672328, 120708120; aspartate aminotransferase, mitochondrial: 120655211, 120695260.
* L-Aspartate => L-Asparagine. ATP + L-Aspartate + L-Glutamine + H2O <=> AMP + Diphosphate + L-Asparagine + L-Glutamate (R00578, EC 6.3.5.4). Catalysed by asparagine synthase (glutamine-hydrolysing): 120652721, 120671082, 120690298, 120704649.
* L-Glutamate => L-Glutamine. ATP + L-Glutamate + Ammonia <=> ADP + Orthophosphate + L-Glutamine (R00253, EC 6.3.1.2). Catalysed by glutamine synthetase: 120641001, 120642051, 120646816, 120650000, 120657160, 120683477, 120690807, 120692336, 120699152.
* L-Threonine <=> Glycine. L-Threonine <=> Glycine + Acetaldehyde (R00751, EC 4.1.2.48). Catalysed by threonine aldolase: 120642477, 120642480, 120682202, 120683008.
* Glycine <=> L-Serine. 5,10-Methylenetetrahydrofolate + Glycine + H2O <=> Tetrahydrofolate + L-Serine (R00945, EC 2.1.2.1). Catalysed by glycine hydroxymethyltransferase: 120649829, 120672564, 120673746, 120692176, 120699310, 120706680, 120706692, 120708830.
* L-Serine => Pyruvate. L-Serine <=> Pyruvate + Ammonia (R00220, EC 4.3.1.19). Catalysed by threonine dehydratase: 120649995, 120690809.
* 2-Oxoglutarate <=> L-Glutamate. L-Alanine + 2-Oxoglutarate <=> Pyruvate + L-Glutamate (R00258, EC 2.6.1.2). Catalysed by alanine transaminase: 120651165, 120661844, 120679555, 120687320, 120687321, 120694494; glutamate--glyoxylate aminotransferase: 120659204, 120660037.
* (S)-1-Pyrroline-5-carboxylate => L-Proline. L-Proline + NAD+ <=> (S)-1-Pyrroline-5-carboxylate + NADH + H+ (R01248, EC 1.5.1.2). Catalysed by pyrroline-5-carboxylate reductase: 120672299, 120672325, 120709232.
* O-Phospho-L-serine => L-Cysteine. O-Phospho-L-serine + Hydrogen sulfide <=> L-Cysteine + Orthophosphate (R07274, EC 2.5.1.47). Catalysed by cysteine synthase: 120640969, 120651289, 120655127, 120667018, 120670727, 120670728, 120676501, 120682644, 120691253, 120702619, 120702630, 120706325, 120709409.
* O-Acetyl-L-serine => S-Sulfo-L-cysteine. O-Acetyl-L-serine + Thiosulfate <=> S-Sulfo-L-cysteine + Acetate (R03132, EC 2.5.1.144). Catalysed by S-sulfo-L-cysteine synthase (O-acetyl-L-serine-dependent): 120672803, 120708446.
* L-Histidinol => L-Histidine. L-Histidinol + 2 NAD+ + H2O <=> L-Histidine + 2 NADH + 2 H+ (R01158, EC 1.1.1.23). Catalysed by histidinol dehydrogenase: 120649545, 120690736.
* L-Leucine <=> 4-Methyl-2-oxopentanoate. L-Leucine + 2-Oxoglutarate <=> 4-Methyl-2-oxopentanoate + L-Glutamate (R01090, EC 2.6.1.42). Catalysed by branched-chain amino acid aminotransferase: 120641412, 120646774, 120647627, 120651185, 120651771, 120680697, 120688481, 120689765, 120690563, 120693904.

## Other genes on the map
* 120664696: glutamate synthase 2 [NADH] [K00264; EC 1.4.1.14]
* 120675270: glutamate synthase 1 [NADH] [K00264; EC 1.4.1.14]
* 120697894: glutamate synthase 2 [NADH] [K00264; EC 1.4.1.14]
* 120707627: glutamate synthase 1 [NADH] [K00264; EC 1.4.1.14]

This pathway is Biosynthesis of amino acids - Panicum virgatum (switchgrass).
KEGG pathway pvir01230
Class: Pathway map

This map presents a modular architecture of the biosynthesis pathways of twenty amino acids, which may be viewed as consisting of the core part and its extensions. The core part is the KEGG module for conversion of three-carbon compounds from glyceraldehyde-3P to pyruvate, together with the pathways around serine and glycine. This KEGG module is the most conserved one in the KEGG MODULE database and is found in almost all the completely sequenced genomes. The extensions are the pathways containing the reaction modules RM001, RM033, RM032, and RM002 for biosynthesis of branched-chain amino acids (left) and basic amino acids (bottom), and the pathways for biosynthesis of histidine and aromatic amino acids (top right). It is interesting to note that the so-called essential amino acids that cannot be synthesized in human and other organisms generally appear in these extensions. Furthermore, the bottom extension of basic amino acids appears to be most divergent containing multiple pathways for lysine biosynthesis and multiple gene sets for arginine biosynthesis.

## Modules complete in this genome
* Lysine biosynthesis, DAP aminotransferase pathway, aspartate => lysine (M00527)
* Valine/isoleucine biosynthesis, pyruvate => valine / 2-oxobutanoate => isoleucine (M00019)
* Serine biosynthesis, glycerate-3P => serine (M00020)
* Cysteine biosynthesis, serine => cysteine (M00021)
* Shikimate pathway, phosphoenolpyruvate + erythrose-4P => chorismate (M00022)
* Tryptophan biosynthesis, chorismate => tryptophan (M00023)
* Histidine biosynthesis, PRPP => histidine (M00026)
* Ornithine biosynthesis, glutamate => ornithine (M00028)
* Tyrosine biosynthesis, chorismate => arogenate => tyrosine (M00040)
* Citrate cycle, first carbon oxidation, oxaloacetate => 2-oxoglutarate (M00010)
* Glycolysis, core module involving three-carbon compounds (M00002)
* PRPP biosynthesis, ribose-5P => PRPP (M00005)
* Pentose phosphate pathway, non-oxidative phase, fructose-6P => ribose-5P (M00007)
* Proline biosynthesis, glutamate => proline (M00015)
* Threonine biosynthesis, aspartate => homoserine => threonine (M00018)
* Isoleucine biosynthesis, threonine => 2-oxobutanoate => isoleucine (M00570)
* Leucine biosynthesis, 2-oxoisovalerate => 2-oxoisocaproate (M00432)
* Arginine biosynthesis, ornithine => arginine (M00844)
* Phenylalanine biosynthesis, chorismate => arogenate => phenylalanine (M00910)
